# Integrated stress response (ISR) signaling pathway - Burkholderia sp. PAMC 26561
KEGG pathway bum04156
Organism: Burkholderia sp. PAMC 26561 (Prokaryotes > Bacteria > Betaproteobacteria > Burkholderia)
Projected from a reference pathway through KEGG orthologs, so not all of it need apply to this organism.
Class: Cellular Processes > Cell growth and death

## Genes
- AXG89_10695: molecular chaperone HtpG [K04079]
- AXG89_08850: tRNA-Met [K14230]
- AXG89_12360: tRNA-Met [K14230]
- AXG89_15290: tRNA-Met [K14230]
- AXG89_20370: tRNA-Met [K14230]
- AXG89_30570: tRNA-Met [K14230]
- dnaK (AXG89_08370): molecular chaperone DnaK [K04043]
- groEL (AXG89_02535): molecular chaperone GroEL [K04077; EC 5.6.1.7]
- AXG89_08715: gamma-glutamylcyclotransferase [K07232; EC 4.3.2.7]
